Organism: Escherichia coli O6:H1 (strain CFT073 / ATCC 700928 / UPEC)
Category: Metabolite Pathway / Metabolic
Propagated by homology from SMP0641448

## Description
Phospholipids are membrane components in E. coli. The major phospholipids of E. coli are phosphatidylethanolamine, phosphatidylglycerol, and cardiolipin. All phospholipids contain sn-glycerol-3-phosphate esterified with fatty acids at the sn-1 and sn-2 positions. The reaction starts from a glycerone phosphate (dihydroxyacetone phosphate) produced in glycolysis. The glycerone phosphate is transformed into an sn-glycerol 3-phosphate (glycerol 3 phosphate) by NADPH-driven glycerol-3-phosphate dehydrogenase. sn-Glycerol 3-phosphate is transformed to a 1-acyl-sn-glycerol 3-phosphate (lysophosphatidic acid). This can be achieved by an sn-glycerol-3-phosphate acyltransferase that interacts either with a long-chain acyl-CoA or with an acyl-[acp]. The 1-acyl-sn-glycerol 3-phosphate is transformed into a 1,2-diacyl-sn-glycerol 3-phosphate (phosphatidic acid) through a 1-acylglycerol-3-phosphate O-acyltransferase. This compound is then converted into a CPD-diacylglycerol through a CTP phosphatidate cytididyltransferase. CPD-diacylglycerol can be transformed either into an L-1-phosphatidylserine or an L-1-phosphatidylglycerol-phosphate through a phosphatidylserine synthase or a phosphatidylglycerophosphate synthase, respectively. The L-1-phosphatidylserine transforms into L-1-phosphatidylethanolamine through a phosphatidylserine decarboxylase. On the other hand, L-1-phosphatidylglycerol-phosphate gets transformed into an L-1-phosphatidyl-glycerol through a phosphatidylglycerophosphatase. These 2 products combine to produce a cardiolipin and an ethanolamine. The L-1 phosphatidyl-glycerol can also interact with cardiolipin synthase resulting in a glycerol and a cardiolipin.

## References
PMID 8041620, PMID 9278503, PMID 16738553, PMID 10074094, PMID 6251087, PMID 6997313, PMID 1557036, PMID 2995358, PMID 2002065, PMID 9205837, PMID 3042771, PMID 7610040, PMID 2846511, PMID 8940025, PMID 9097039, PMID 2846510, PMID 8905232

Pathway: Cardiolipin Biosynthesis CL(16:1(9Z)/14:0/14:0/19:0cycw7) (SMP0672186)